Pathway: Fatty acid degradation - Mycobacterium tuberculosis variant bovis BCG Mexico
KEGG pathway mbm00071
Organism: Mycobacterium tuberculosis variant bovis BCG Mexico (Prokaryotes > Bacteria > Actinomycetota > Mycobacterium)
Genes are placed on KEGG's reference pathway by orthology. The organism may not use every step.
Class: Metabolism > Lipid metabolism

[beta-Oxidation (module M00087, complete in this genome)]
1) Palmitoyl-CoA => trans-Hexadec-2-enoyl-CoA. Palmitoyl-CoA + FAD <=> trans-Hexadec-2-enoyl-CoA + FADH2 (R01279, EC 1.3.8.7, 1.3.8.8). Catalysed by acyl-CoA dehydrogenase: fadE1 (BCGMEX_0135c), fadE2 (BCGMEX_0160c), fadE4 (BCGMEX_0237), fadE13 (BCGMEX_1001c), fadE23 (BCGMEX_3160); long-chain-acyl-CoA dehydrogenase: fadE20 (BCGMEX_2730c).
2) trans-Hexadec-2-enoyl-CoA <=> (S)-3-Hydroxyhexadecanoyl-CoA. (S)-3-Hydroxyhexadecanoyl-CoA <=> trans-Hexadec-2-enoyl-CoA + H2O (R04738, EC 4.2.1.17). Catalysed by enoyl-CoA hydratase: echA8 (BCGMEX_1100c), echA12 (BCGMEX_1505), echA14 (BCGMEX_2495), echA17 (BCGMEX_3060c); 3-hydroxyacyl-CoA dehydrogenase / enoyl-CoA hydratase / 3-hydroxybutyryl-CoA epimerase: fadB (BCGMEX_0883).
3) (S)-3-Hydroxyhexadecanoyl-CoA <=> 3-Oxopalmitoyl-CoA. (S)-3-Hydroxyhexadecanoyl-CoA + NAD+ <=> 3-Oxopalmitoyl-CoA + NADH + H+ (R04737, EC 1.1.1.35). Catalysed by 3-hydroxyacyl-CoA dehydrogenase / enoyl-CoA hydratase / 3-hydroxybutyryl-CoA epimerase: fadB.
4) 3-Oxopalmitoyl-CoA <=> Tetradecanoyl-CoA + Acetyl-CoA. Tetradecanoyl-CoA + Acetyl-CoA <=> CoA + 3-Oxopalmitoyl-CoA (R03991, EC 2.3.1.16). Catalysed by acetyl-CoA acyltransferase: ltp1 (BCGMEX_2801c), fadA5 (BCGMEX_3608), fadA6 (BCGMEX_3618c).
5) Tetradecanoyl-CoA => trans-Tetradec-2-enoyl-CoA. Tetradecanoyl-CoA + FAD <=> trans-Tetradec-2-enoyl-CoA + FADH2 (R03990, EC 1.3.8.7, 1.3.8.8). Catalysed by acyl-CoA dehydrogenase: fadE1, fadE2, fadE4, fadE13, fadE23; long-chain-acyl-CoA dehydrogenase: fadE20.
6) trans-Tetradec-2-enoyl-CoA <=> (S)-3-Hydroxytetradecanoyl-CoA. (S)-3-Hydroxytetradecanoyl-CoA <=> trans-Tetradec-2-enoyl-CoA + H2O (R04740, EC 4.2.1.17). Catalysed by enoyl-CoA hydratase: echA8, echA12, echA14, echA17; 3-hydroxyacyl-CoA dehydrogenase / enoyl-CoA hydratase / 3-hydroxybutyryl-CoA epimerase: fadB.
7) (S)-3-Hydroxytetradecanoyl-CoA <=> 3-Oxotetradecanoyl-CoA. (S)-3-Hydroxytetradecanoyl-CoA + NAD+ <=> 3-Oxotetradecanoyl-CoA + NADH (R04739, EC 1.1.1.35). Catalysed by 3-hydroxyacyl-CoA dehydrogenase / enoyl-CoA hydratase / 3-hydroxybutyryl-CoA epimerase: fadB.
8) 3-Oxotetradecanoyl-CoA <=> Lauroyl-CoA + Acetyl-CoA. Lauroyl-CoA + Acetyl-CoA <=> CoA + 3-Oxotetradecanoyl-CoA (R03858, EC 2.3.1.16). Catalysed by acetyl-CoA acyltransferase: ltp1, fadA5, fadA6.
9) Lauroyl-CoA => 2-trans-Dodecenoyl-CoA. Lauroyl-CoA + FAD <=> 2-trans-Dodecenoyl-CoA + FADH2 (R03857, EC 1.3.8.7, 1.3.8.8). Catalysed by acyl-CoA dehydrogenase: fadE1, fadE2, fadE4, fadE13, fadE23; long-chain-acyl-CoA dehydrogenase: fadE20.
10) 2-trans-Dodecenoyl-CoA <=> (S)-3-Hydroxydodecanoyl-CoA. (S)-3-Hydroxydodecanoyl-CoA <=> 2-trans-Dodecenoyl-CoA + H2O (R04170, EC 4.2.1.17). Catalysed by enoyl-CoA hydratase: echA8, echA12, echA14, echA17; 3-hydroxyacyl-CoA dehydrogenase / enoyl-CoA hydratase / 3-hydroxybutyryl-CoA epimerase: fadB.
11) (S)-3-Hydroxydodecanoyl-CoA <=> 3-Oxododecanoyl-CoA. (S)-3-Hydroxydodecanoyl-CoA + NAD+ <=> 3-Oxododecanoyl-CoA + NADH + H+ (R04741, EC 1.1.1.35). Catalysed by 3-hydroxyacyl-CoA dehydrogenase / enoyl-CoA hydratase / 3-hydroxybutyryl-CoA epimerase: fadB.
12) 3-Oxododecanoyl-CoA <=> Decanoyl-CoA + Acetyl-CoA. Decanoyl-CoA + Acetyl-CoA <=> CoA + 3-Oxododecanoyl-CoA (R04742, EC 2.3.1.16). Catalysed by acetyl-CoA acyltransferase: ltp1, fadA5, fadA6.
13) Decanoyl-CoA => trans-Dec-2-enoyl-CoA. Decanoyl-CoA + FAD <=> trans-Dec-2-enoyl-CoA + FADH2 (R04754, EC 1.3.8.7, 1.3.8.8). Catalysed by acyl-CoA dehydrogenase: fadE1, fadE2, fadE4, fadE13, fadE23; long-chain-acyl-CoA dehydrogenase: fadE20.
14) trans-Dec-2-enoyl-CoA <=> (S)-Hydroxydecanoyl-CoA. (S)-Hydroxydecanoyl-CoA <=> trans-Dec-2-enoyl-CoA + H2O (R04744, EC 4.2.1.17). Catalysed by enoyl-CoA hydratase: echA8, echA12, echA14, echA17; 3-hydroxyacyl-CoA dehydrogenase / enoyl-CoA hydratase / 3-hydroxybutyryl-CoA epimerase: fadB.
15) (S)-Hydroxydecanoyl-CoA <=> 3-Oxodecanoyl-CoA. Reaction R04743. No gene is listed for this step.
16) 3-Oxodecanoyl-CoA <=> Octanoyl-CoA + Acetyl-CoA. Octanoyl-CoA + Acetyl-CoA <=> CoA + 3-Oxodecanoyl-CoA (R03778, EC 2.3.1.16). Catalysed by acetyl-CoA acyltransferase: ltp1, fadA5, fadA6.
17) Octanoyl-CoA => trans-Oct-2-enoyl-CoA. Octanoyl-CoA + FAD <=> trans-Oct-2-enoyl-CoA + FADH2 (R03777, EC 1.3.8.7, 1.3.8.8). Catalysed by acyl-CoA dehydrogenase: fadE1, fadE2, fadE4, fadE13, fadE23; long-chain-acyl-CoA dehydrogenase: fadE20.
18) trans-Oct-2-enoyl-CoA <=> (S)-3-Hydroxyoctanoyl-CoA. (S)-3-Hydroxyoctanoyl-CoA <=> trans-Oct-2-enoyl-CoA + H2O (R04746, EC 4.2.1.17). Catalysed by enoyl-CoA hydratase: echA8, echA12, echA14, echA17; 3-hydroxyacyl-CoA dehydrogenase / enoyl-CoA hydratase / 3-hydroxybutyryl-CoA epimerase: fadB.
19) (S)-3-Hydroxyoctanoyl-CoA <=> 3-Oxooctanoyl-CoA. (S)-3-Hydroxyoctanoyl-CoA + NAD+ <=> 3-Oxooctanoyl-CoA + NADH + H+ (R04745, EC 1.1.1.35). Catalysed by 3-hydroxyacyl-CoA dehydrogenase / enoyl-CoA hydratase / 3-hydroxybutyryl-CoA epimerase: fadB.
20) 3-Oxooctanoyl-CoA <=> Hexanoyl-CoA + Acetyl-CoA. Hexanoyl-CoA + Acetyl-CoA <=> CoA + 3-Oxooctanoyl-CoA (R04747, EC 2.3.1.16). Catalysed by acetyl-CoA acyltransferase: ltp1, fadA5, fadA6.
21) Hexanoyl-CoA => trans-Hex-2-enoyl-CoA. Hexanoyl-CoA + FAD <=> trans-Hex-2-enoyl-CoA + FADH2 (R04751, EC 1.3.8.7, 1.3.8.8). Catalysed by acyl-CoA dehydrogenase: fadE1, fadE2, fadE4, fadE13, fadE23; long-chain-acyl-CoA dehydrogenase: fadE20.
22) trans-Hex-2-enoyl-CoA <=> (S)-Hydroxyhexanoyl-CoA. (S)-Hydroxyhexanoyl-CoA <=> trans-Hex-2-enoyl-CoA + H2O (R04749, EC 4.2.1.17). Catalysed by enoyl-CoA hydratase: echA8, echA12, echA14, echA17; 3-hydroxyacyl-CoA dehydrogenase / enoyl-CoA hydratase / 3-hydroxybutyryl-CoA epimerase: fadB.
23) (S)-Hydroxyhexanoyl-CoA <=> 3-Oxohexanoyl-CoA. (S)-Hydroxyhexanoyl-CoA + NAD+ <=> 3-Oxohexanoyl-CoA + NADH + H+ (R04748, EC 1.1.1.35). Catalysed by 3-hydroxyacyl-CoA dehydrogenase / enoyl-CoA hydratase / 3-hydroxybutyryl-CoA epimerase: fadB.
24) 3-Oxohexanoyl-CoA <=> Butanoyl-CoA + Acetyl-CoA. Acetyl-CoA + Butanoyl-CoA <=> CoA + 3-Oxohexanoyl-CoA (R01177, EC 2.3.1.16, 2.3.1.9). Catalysed by acetyl-CoA C-acetyltransferase: fadA2 (BCGMEX_0250), fadA (BCGMEX_0882), BCGMEX_0937c, fadA3 (BCGMEX_1104c), fadA4 (BCGMEX_1357), BCGMEX_1884, BCGMEX_3585, fadA5, fadA6; acetyl-CoA acyltransferase: ltp1, fadA5, fadA6.
25) Butanoyl-CoA => Crotonoyl-CoA. Butanoyl-CoA + FAD <=> FADH2 + Crotonoyl-CoA (R01175, EC 1.3.8.7). Catalysed by acyl-CoA dehydrogenase: fadE1, fadE2, fadE4, fadE13, fadE23.
26) Crotonoyl-CoA <=> (S)-3-Hydroxybutanoyl-CoA. (S)-3-Hydroxybutanoyl-CoA <=> Crotonoyl-CoA + H2O (R03026, EC 4.2.1.17). Catalysed by enoyl-CoA hydratase: echA8, echA12, echA14, echA17; 3-hydroxyacyl-CoA dehydrogenase / enoyl-CoA hydratase / 3-hydroxybutyryl-CoA epimerase: fadB.
27) (S)-3-Hydroxybutanoyl-CoA <=> Acetoacetyl-CoA. (S)-3-Hydroxybutanoyl-CoA + NAD+ <=> Acetoacetyl-CoA + NADH + H+ (R01975, EC 1.1.1.35). Catalysed by 3-hydroxyacyl-CoA dehydrogenase / enoyl-CoA hydratase / 3-hydroxybutyryl-CoA epimerase: fadB.
28) Acetoacetyl-CoA <=> Acetyl-CoA. 2 Acetyl-CoA <=> CoA + Acetoacetyl-CoA (R00238, EC 2.3.1.16, 2.3.1.9). Catalysed by acetyl-CoA C-acetyltransferase: fadA2, fadA, BCGMEX_0937c, fadA3, fadA4, BCGMEX_1884, BCGMEX_3585, fadA5, fadA6; acetyl-CoA acyltransferase: ltp1, fadA5, fadA6.

[Further reactions]
Hexadecanoic acid <=> Palmitoyl-CoA. ATP + Hexadecanoic acid + CoA <=> AMP + Palmitoyl-CoA + Diphosphate (R01280, EC 6.2.1.3). Catalysed by long-chain-fatty-acid---CoA ligase: fadD15 (BCGMEX_2190); long-chain-fatty-acid---CoA ligase: fadD13 (BCGMEX_3111).
(S)-3-Hydroxybutanoyl-CoA <=> (R)-3-Hydroxybutanoyl-CoA (R03276, EC 5.1.2.3). Catalysed by 3-hydroxyacyl-CoA dehydrogenase / enoyl-CoA hydratase / 3-hydroxybutyryl-CoA epimerase: fadB.
Acyl-carrier protein + Long-chain fatty acid <=> Long-chain acyl-[acyl-carrier protein]. ATP + Long-chain fatty acid + Acyl-carrier protein <=> AMP + Diphosphate + Long-chain acyl-[acyl-carrier protein] (R01406, EC 6.2.1.20). Catalysed by long-chain-fatty-acid--[acyl-carrier-protein] ligase: fadD33 (BCGMEX_1379).
Glutaryl-CoA => Crotonoyl-CoA. Glutaryl-CoA + FAD <=> FADH2 + Crotonoyl-CoA + CO2 (R02487, EC 1.3.8.6). Catalysed by glutaryl-CoA dehydrogenase: fadE7 (BCGMEX_0408c).
Primary alcohol <=> Aldehyde. Primary alcohol + NAD+ <=> Aldehyde + NADH + H+ (R00623, EC 1.1.1.1). Catalysed by S-(hydroxymethyl)glutathione dehydrogenase / alcohol dehydrogenase: adhB (BCGMEX_0784c); alcohol dehydrogenase, propanol-preferring: adhA (BCGMEX_1879).
Aldehyde <=> Fatty acid. Aldehyde + NAD+ + H2O <=> Fatty acid + NADH + H+ (R00631, EC 1.2.1.3). Catalysed by aldehyde dehydrogenase (NAD+): BCGMEX_0153, BCGMEX_0228c, aldA (BCGMEX_0791).
Fatty acid => omega-Hydroxy fatty acid. Fatty acid + Oxygen + 2 Reduced rubredoxin + 2 H+ <=> omega-Hydroxy fatty acid + 2 Oxidized rubredoxin + H2O (R01347, EC 1.14.15.3). Catalysed by alkane 1-monooxygenase: alkB (BCGMEX_3279c).
Oxidized rubredoxin => Reduced rubredoxin. 2 Reduced rubredoxin + NAD+ + H+ <=> 2 Oxidized rubredoxin + NADH (R02000, EC 1.18.1.3). Catalysed by 3-phenylpropionate/trans-cinnamate dioxygenase ferredoxin reductase component: BCGMEX_1886c.
Reduced rubredoxin + Alkane => Primary alcohol + Oxidized rubredoxin. Alkane + 2 Reduced rubredoxin + Oxygen + 2 H+ <=> 2 Oxidized rubredoxin + Primary alcohol + H2O (R02281, EC 1.14.15.3). Catalysed by alkane 1-monooxygenase: alkB.

[Modules complete in this genome]
beta-Oxidation, acyl-CoA synthesis (M00086)
beta-Oxidation (M00087)
